RA10 (SystemsBioinformatics/pub-data): genome-scale metabolic model of Pseudomonas putida KT2440
File RA10.mat in the GitHub repository SystemsBioinformatics/pub-data.
Generated by homology with MetaCyc database

The model has 1258 reactions, 1471 metabolites and 1326 genes. Metabolites by compartment: system 1471.

Subsystems (reactions, genes):
- Reactions with no subsystem: 427, 550
- palmitate biosynthesis II (bacteria and plants): 21, 7
- tRNA charging: 18, 19
- palmitate biosynthesis I (animals and fungi): 14, 5
- Bifidobacterium shunt: 12, 15
- mixed acid fermentation: 12, 15
- heterolactic fermentation: 11, 16
- cob(II)yrinate a,c-diamide biosynthesis II (late cobalt incorporation): 11, 10
- gluconeogenesis I: 10, 12
- TCA cycle IV (2-oxoglutarate decarboxylase): 10, 14
- purine nucleobases degradation II (anaerobic): 9, 16
- glycolysis I (from glucose 6-phosphate): 9, 12
- formaldehyde assimilation III (dihydroxyacetone cycle): 9, 9
- folate transformations II: 9, 11
- phenylacetate degradation I (aerobic): 9, 11
- TCA cycle I (prokaryotic): 9, 17
- TCA cycle III (animals): 9, 15
- partial TCA cycle (obligate autotrophs): 9, 14
- TCA cycle V (2-oxoglutarate:ferredoxin oxidoreductase): 9, 12
- glycolysis II (from fructose 6-phosphate): 8, 10
- gluconeogenesis III: 8, 11
- flavin biosynthesis I (bacteria and plants): 8, 9
- N10-formyl-tetrahydrofolate biosynthesis: 8, 11
- folate transformations I: 8, 13
- methylaspartate cycle: 8, 11
- TCA cycle VII (acetate-producers): 8, 15
- Rubisco shunt: 8, 8
- methylerythritol phosphate pathway I: 8, 7
- UDP-N-acetylmuramoyl-pentapeptide biosynthesis I (meso-diaminopimelate containing): 8, 9
- gluconeogenesis II (Methanobacterium thermoautotrophicum): 8, 11
- nicotine degradation II (pyrrolidine pathway): 8, 15
- reductive TCA cycle I: 8, 11
- L-lysine biosynthesis I: 8, 11
- glycolysis III (from glucose): 7, 10
- superpathway of glucose and xylose degradation: 7, 9
- Calvin-Benson-Bassham cycle: 7, 6
- 3-hydroxypropanoate/4-hydroxybutanate cycle: 7, 11
- anhydromuropeptides recycling: 7, 7
- TCA cycle II (plants and fungi): 7, 13
- ethylene biosynthesis V (engineered): 7, 8
- methylerythritol phosphate pathway II: 7, 6
- pyridoxal 5'-phosphate biosynthesis I: 7, 7
- palmitoleate biosynthesis I (from (5Z)-dodec-5-enoate): 7, 5
- glycerol degradation to butanol: 6, 8
- glycolysis IV (plant cytosol): 6, 8
- molybdenum cofactor biosynthesis: 6, 7
- flavin biosynthesis III (fungi): 6, 8
- L-leucine degradation I: 6, 11
- L-arginine biosynthesis II (acetyl cycle): 6, 10
- type I lipoteichoic acid biosynthesis (S. aureus): 6, 7
- superpathway of pyrimidine deoxyribonucleotides de novo biosynthesis (E. coli): 6, 4
- L-tryptophan biosynthesis: 6, 7
- lipid IVA biosynthesis: 6, 6
- glyoxylate cycle: 6, 7
- L-glutamine biosynthesis III: 6, 7
- TCA cycle VIII (helicobacter): 6, 9
- fatty acid salvage: 6, 6
- UMP biosynthesis I: 6, 7
- nicotinate degradation I: 6, 9
- formaldehyde assimilation I (serine pathway): 6, 7
- UDP-N-acetylmuramoyl-pentapeptide biosynthesis II (lysine-containing): 6, 7
- ubiquinol-8 biosynthesis (prokaryotic): 6, 5
- L-lysine biosynthesis VI: 6, 8
- L-lysine biosynthesis II: 6, 8
- 8-amino-7-oxononanoate biosynthesis I: 6, 5
- 1-butanol autotrophic biosynthesis (engineered): 5, 7
- L-glutamate degradation V (via hydroxyglutarate): 5, 7
- (R)- and (S)-3-hydroxybutanoate biosynthesis (engineered): 5, 6
- pyruvate fermentation to hexanol (engineered): 5, 5
- (5Z)-dodec-5-enoate biosynthesis I: 5, 5
- 2-methylcitrate cycle I: 5, 7
- norspermidine biosynthesis: 5, 7
- L-histidine biosynthesis: 5, 5
- L-arginine biosynthesis III (via N-acetyl-L-citrulline): 5, 8
- UDP-N-acetyl-D-glucosamine biosynthesis I: 5, 5
- L-arginine degradation II (AST pathway): 5, 7
- pyrimidine deoxyribonucleotides de novo biosynthesis I: 5, 3
- pyrimidine deoxyribonucleotides de novo biosynthesis III: 5, 3
- inosine-5'-phosphate biosynthesis I: 5, 4
- ppGpp biosynthesis: 5, 3
- L-isoleucine biosynthesis I (from threonine): 5, 8
- L-lysine fermentation to acetate and butanoate: 5, 7
- pentose phosphate pathway (non-oxidative branch): 5, 4
- formaldehyde assimilation II (RuMP Cycle): 5, 4
- L-histidine degradation II: 5, 5
- thiazole biosynthesis I (facultative anaerobic bacteria): 5, 5
- glycolysis V (Pyrococcus): 5, 7
- 3-hydroxypropanoate cycle: 5, 7
- NAD biosynthesis I (from aspartate): 5, 4
- tetrapyrrole biosynthesis I (from glutamate): 5, 6
- reductive TCA cycle II: 5, 8
- adenosylcobalamin biosynthesis from cobyrinate a,c-diamide II: 5, 5
- superpathway of 5-aminoimidazole ribonucleotide biosynthesis: 5, 5
- 5-aminoimidazole ribonucleotide biosynthesis II: 5, 5
- UMP biosynthesis II: 5, 6
- UMP biosynthesis III: 5, 6
- L-arginine biosynthesis IV (archaebacteria): 5, 7
- L-lysine biosynthesis III: 5, 7
- octanoyl-[acyl-carrier protein] biosynthesis (mitochondria, yeast): 5, 8
- 5-aminoimidazole ribonucleotide biosynthesis I: 5, 5
- glycine betaine degradation I: 4, 11
- sucrose biosynthesis I (from photosynthesis): 4, 6
- pyruvate fermentation to butanoate: 4, 6
- pyruvate fermentation to butanol I: 4, 6
- L-proline biosynthesis III: 4, 5
- L-citrulline biosynthesis: 4, 6
- (5Z)-dodec-5-enoate biosynthesis II: 4, 5
- 2-methylcitrate cycle II: 4, 6
- catechol degradation to beta-ketoadipate: 4, 5
- purine ribonucleosides degradation: 4, 1
- siroheme biosynthesis: 4, 2
- fatty acid beta-oxidation VI (peroxisome): 4, 3
- inosine-5'-phosphate biosynthesis III: 4, 4
- inosine-5'-phosphate biosynthesis II: 4, 3
- reductive acetyl coenzyme A pathway I (homoacetogenic bacteria): 4, 4
- queuosine biosynthesis: 4, 4
- anaerobic energy metabolism (invertebrates, cytosol): 4, 6
- C4 photosynthetic carbon assimilation cycle, PEPCK type: 4, 5
- superpathway of fermentation (Chlamydomonas reinhardtii): 4, 4
- gallate degradation III (anaerobic): 4, 4
- acetyl-CoA fermentation to butanoate II: 4, 6
- peptidoglycan maturation (meso-diaminopimelate containing): 4, 3
- gallate degradation I: 4, 5
- L-isoleucine biosynthesis II: 4, 5
- flavin biosynthesis II (archaea): 4, 7
- NAD/NADP-NADH/NADPH mitochondrial interconversion (yeast): 4, 4
- CDP-diacylglycerol biosynthesis II: 4, 4
- CDP-diacylglycerol biosynthesis III: 4, 4
- CDP-diacylglycerol biosynthesis I: 4, 4
- ketogluconate metabolism: 4, 4
- guanosine ribonucleotides de novo biosynthesis: 4, 4
- L-tyrosine degradation I: 4, 5
- alginate biosynthesis II (bacterial): 4, 3
- glyoxylate assimilation: 4, 6
- C4 photosynthetic carbon assimilation cycle, NAD-ME type: 4, 5
- NAD/NADP-NADH/NADPH cytosolic interconversion (yeast): 4, 6
- incomplete reductive TCA cycle: 4, 7
- trans-4-hydroxy-L-proline degradation II: 4, 5
- gallate degradation II: 4, 6
- glycolate and glyoxylate degradation I: 4, 6
- anaerobic energy metabolism (invertebrates, mitochondrial): 4, 7
- Entner-Doudoroff pathway III (semi-phosphorylative): 4, 5
- photosynthetic 3-hydroxybutanoate biosynthesis (engineered): 4, 6
- adenosylcobalamin salvage from cobinamide I: 4, 3
- adenosylcobalamin biosynthesis from cobyrinate a,c-diamide I: 4, 4
- L-valine degradation I: 4, 6
- L-arginine biosynthesis I (via L-ornithine): 4, 6
- dTDP-L-rhamnose biosynthesis I: 4, 5
- Lipid A-core biosynthesis: 4, 4
- ADP-L-glycero-beta-D-manno-heptose biosynthesis: 4, 3
- L-ascorbate biosynthesis I (L-galactose pathway): 4, 5
- nicotine degradation III (VPP pathway): 4, 4
- sucrose biosynthesis II: 4, 6
- GDP-mannose biosynthesis: 4, 6
- oleate biosynthesis IV (anaerobic): 4, 2
- coenzyme A biosynthesis I (prokaryotic): 4, 3
- cis-vaccenate biosynthesis: 4, 5
- adenosine ribonucleotides de novo biosynthesis: 4, 8
- purine nucleobases degradation I (anaerobic): 4, 7
- L-histidine degradation III: 4, 5
- CMP-3-deoxy-D-manno-octulosonate biosynthesis: 3, 5
- crotonate fermentation (to acetate and cyclohexane carboxylate): 3, 5
- glutaryl-CoA degradation: 3, 5
- pyruvate fermentation to butanol II (engineered): 3, 5
- L-Ndelta-acetylornithine biosynthesis: 3, 4
- L-ornithine biosynthesis II: 3, 4
- L-proline biosynthesis II (from arginine): 3, 5
- protocatechuate degradation II (ortho-cleavage pathway): 3, 4
- L-serine biosynthesis: 3, 3
- nucleoside and nucleotide degradation (archaea): 3, 1
- guanosine nucleotides degradation III: 3, 3
- L-ornithine biosynthesis I: 3, 5
- L-glutamate degradation IV: 3, 4
- UDP-N-acetyl-D-galactosamine biosynthesis II: 3, 4
- S-adenosyl-L-methionine cycle II: 3, 3
- photorespiration: 3, 6
- tetrahydrofolate biosynthesis: 3, 3
- methyl ketone biosynthesis (engineered): 3, 2
- fatty acid beta-oxidation II (peroxisome): 3, 2
- pyrimidine deoxyribonucleotides biosynthesis from CTP: 3, 2
- pyrimidine deoxyribonucleotide phosphorylation: 3, 2
- pyrimidine deoxyribonucleotides de novo biosynthesis IV: 3, 2
- 4-amino-2-methyl-5-diphosphomethylpyrimidine biosynthesis (yeast): 3, 3
- pyridoxal 5'-phosphate salvage II (plants): 3, 2
- pyridoxal 5'-phosphate salvage I: 3, 2
- ectoine degradation: 3, 4
- pyoverdine I biosynthesis: 3, 7
- ectoine biosynthesis: 3, 5
- superpathway of heme b biosynthesis from uroporphyrinogen-III: 3, 3
- heme b biosynthesis II (anaerobic): 3, 3
- heme b biosynthesis I (aerobic): 3, 3
- L-isoleucine biosynthesis IV: 3, 6
- L-leucine biosynthesis: 3, 4
- factor 430 biosynthesis: 3, 2
- cob(II)yrinate a,c-diamide biosynthesis I (early cobalt insertion): 3, 2
- glyphosate degradation III: 3, 3
- aminomethylphosphonate degradation: 3, 3
- C4 photosynthetic carbon assimilation cycle, NADP-ME type: 3, 3
- L-threonine degradation I: 3, 5
- acetylene degradation: 3, 3
- pyruvate fermentation to acetate II: 3, 4
- D-glucarate degradation II: 3, 4
- D-glucarate degradation I: 3, 3
- ethylmalonyl-CoA pathway: 3, 5
- itaconate biosynthesis: 3, 6
- L-isoleucine biosynthesis III: 3, 4
- chitin degradation to ethanol: 3, 4
- ethanol degradation IV: 3, 6
- ethanol degradation II: 3, 6
- thiazole biosynthesis II (aerobic bacteria): 3, 4
- aerobic respiration I (cytochrome c): 3, 19
- aerobic respiration II (cytochrome c) (yeast): 3, 5
- NAD/NADH phosphorylation and dephosphorylation: 3, 17
- glucose and glucose-1-phosphate degradation: 3, 4
- glucose degradation (oxidative): 3, 8
- L-ascorbate biosynthesis VI (engineered pathway): 3, 9
- L-valine biosynthesis: 3, 4
- pyruvate fermentation to isobutanol (engineered): 3, 4
- pentose phosphate pathway (partial): 3, 2
- quinate degradation II: 3, 5
- quinate degradation I: 3, 5
- 6-hydroxymethyl-dihydropterin diphosphate biosynthesis I: 3, 4
- preQ0 biosynthesis: 3, 4
- superpathway of nicotine biosynthesis: 3, 3
- nicotine biosynthesis: 3, 3
- methylgallate degradation: 3, 4
- protocatechuate degradation I (meta-cleavage pathway): 3, 4
- Entner-Doudoroff pathway II (non-phosphorylative): 3, 4
- D-galactarate degradation I: 3, 4
- D-galactarate degradation II: 3, 5
- L-selenocysteine biosynthesis I (bacteria): 3, 3
- L-isoleucine degradation I: 3, 4
- pyrimidine deoxyribonucleotides de novo biosynthesis II: 3, 3
- D-glucuronate degradation II: 3, 4
- D-galacturonate degradation II: 3, 4
- putrescine degradation II: 3, 10
- nitrate reduction VI (assimilatory): 3, 5
- adenosylcobalamin salvage from cobinamide II: 3, 3
- pyruvate decarboxylation to acetyl CoA: 3, 5
- reactive oxygen species degradation: 3, 6
- jasmonic acid biosynthesis: 3, 1
- spermidine biosynthesis II: 3, 4
- chorismate biosynthesis from 3-dehydroquinate: 3, 6
- purine deoxyribonucleosides salvage: 3, 2
- sucrose degradation II (sucrose synthase): 3, 5
- 1,3-propanediol biosynthesis (engineered): 3, 4
- stellatic acid biosynthesis: 3, 1
- urea cycle: 3, 4
- coenzyme A biosynthesis II (eukaryotic): 3, 3
- biotin-carboxyl carrier protein assembly: 3, 4
- 3,8-divinyl-chlorophyllide a biosynthesis I (aerobic, light-dependent): 3, 3
- 3,8-divinyl-chlorophyllide a biosynthesis III (aerobic, light independent): 3, 3
- 3,8-divinyl-chlorophyllide a biosynthesis II (anaerobic): 3, 3
- L-proline biosynthesis I: 3, 3
- L-histidine degradation VI: 3, 3
- L-histidine degradation I: 3, 3
- glycine cleavage: 3, 5
- sulfate reduction II (assimilatory): 3, 4
- 2-oxoglutarate decarboxylation to succinyl-CoA: 3, 5
- 6-hydroxymethyl-dihydropterin diphosphate biosynthesis III (Chlamydia): 3, 5
- benzoyl-CoA degradation I (aerobic): 3, 4
- ubiquinol-8 biosynthesis (eukaryotic): 3, 3
- UTP and CTP de novo biosynthesis: 3, 3
- biotin biosynthesis from 8-amino-7-oxononanoate II: 3, 3
- cardiolipin biosynthesis I: 3, 3
- dTDP-L-daunosamine biosynthesis: 3, 4
- dTDP-4-O-demethyl-beta-L-noviose biosynthesis: 3, 4
- L-serine degradation: 2, 6
- flavin biosynthesis IV (mammalian): 2, 1
- 5,6-dimethylbenzimidazole biosynthesis I (aerobic): 2, 2
- CMP-8-amino-3,8-dideoxy-D-manno-octulosonate biosynthesis: 2, 4
- poly(glycerol phosphate) wall teichoic acid biosynthesis: 2, 2
- manganese oxidation II: 2, 3
- shikimate degradation II: 2, 2
- methyl tert-butyl ether degradation: 2, 4
- 2-methylpropene degradation: 2, 4
- L-arginine degradation I (arginase pathway): 2, 3
- L-ornithine degradation II (Stickland reaction): 2, 3
- L-arginine degradation VI (arginase 2 pathway): 2, 3
- N6-L-threonylcarbamoyladenosine37-modified tRNA biosynthesis: 2, 4
- L-tryptophan degradation X (mammalian, via tryptamine): 2, 2
- L-methionine biosynthesis III: 2, 2
- L-methionine biosynthesis I: 2, 2
- phosphopantothenate biosynthesis I: 2, 2
- ketogenesis: 2, 5
- 3-oxoadipate degradation: 2, 4
- 4-aminobutanoate degradation IV: 2, 2
- GABA shunt: 2, 3
- 4-aminobutanoate degradation I: 2, 3
- UDP-N-acetyl-D-glucosamine biosynthesis II: 2, 2
- fatty acid beta-oxidation V (unsaturated, odd number, di-isomerase-dependent): 2, 2
- 4-nitrophenol degradation I: 2, 2
- L-methionine biosynthesis II: 2, 2
- L-arginine degradation IX (arginine:pyruvate transaminase pathway): 2, 3
- L-arginine degradation VIII (arginine oxidase pathway): 2, 3
- trans-zeatin biosynthesis: 2, 1
- cis-genanyl-CoA degradation: 2, 3
- fatty acid beta-oxidation (peroxisome, yeast): 2, 2
- formate assimilation into 5,10-methylenetetrahydrofolate: 2, 2
- beta-alanine biosynthesis II: 2, 4
- echinenone and zeaxanthin biosynthesis (Synechocystis): 2, 1
- astaxanthin biosynthesis (bacteria, fungi, algae): 2, 1
- zeaxanthin biosynthesis: 2, 1
- L-alanine degradation I: 2, 3
- 3-methylbutanol biosynthesis (engineered): 2, 2
- oxidized GTP and dGTP detoxification: 2, 1
- adenine and adenosine salvage I: 2, 2
- proline to cytochrome bo oxidase electron transfer: 2, 5
- poly(3-O-beta-D-glucopyranosyl-N-acetylgalactosamine 1-phosphate) wall teichoic acid biosynthesis: 2, 2
- putrescine biosynthesis II: 2, 3
- L-arginine degradation IV (arginine decarboxylase/agmatine deiminase pathway): 2, 3
- acrylate degradation: 2, 2
- 5-(carboxymethoxy)uridine biosynthesis: 2, 2
- adenine and adenosine salvage III: 2, 1
- noradrenaline and adrenaline degradation: 2, 1
- L-cysteine biosynthesis III (from L-homocysteine): 2, 2
- L-methionine degradation II: 2, 2
- hypoglycin biosynthesis: 2, 4
- methanogenesis from acetate: 2, 2
- pyruvate fermentation to acetate IV: 2, 2
- acetate formation from acetyl-CoA I: 2, 2
- polyhydroxybutanoate biosynthesis: 2, 4
- ketolysis: 2, 5
- choline degradation I: 2, 4
- glycine betaine biosynthesis I (Gram-negative bacteria): 2, 4
- ethanol degradation III: 2, 5
- CMP phosphorylation: 2, 2
- adenosine nucleotides degradation II: 2, 2
- L-proline betaine degradation: 2, 4
- benzoate degradation I (aerobic): 2, 4
- NAD salvage pathway I: 2, 2
- pyridine nucleotide cycling (plants): 2, 2
- aerobic respiration III (alternative oxidase pathway): 2, 18
- Fe(II) oxidation: 2, 17
- NADH to cytochrome bo oxidase electron transfer I: 2, 19
- NADH to cytochrome bd oxidase electron transfer I: 2, 16
- glycerol-3-phosphate to cytochrome bo oxidase electron transfer: 2, 5
- NADH to cytochrome bo oxidase electron transfer II: 2, 5
- succinate to cytochrome bo oxidase electron transfer: 2, 7
- succinate to cytochrome bd oxidase electron transfer: 2, 4
- NADH to cytochrome bd oxidase electron transfer II: 2, 2
- nitroglycerin degradation: 2, 1
- shikimate degradation I: 2, 2
- N-acetylglutaminylglutamine amide biosynthesis: 2, 2
- 2-aminoethylphosphonate degradation I: 2, 2
- glutaminyl-tRNAgln biosynthesis via transamidation: 2, 3
- 4-hydroxybenzoate biosynthesis I (eukaryotes): 2, 5
- dimethyl sulfide degradation II (oxidation): 2, 3
- NAD phosphorylation and dephosphorylation: 2, 3
- NAD phosphorylation and transhydrogenation: 2, 3
- L-citrulline degradation: 2, 3
- thymine degradation: 2, 2
- nicotine degradation IV: 2, 9
- CO2 fixation into oxaloacetate (anaplerotic): 2, 2
- octane oxidation: 2, 2
- 6-hydroxymethyl-dihydropterin diphosphate biosynthesis IV (Plasmodium): 2, 3
- NAD biosynthesis from 2-amino-3-carboxymuconate semialdehyde: 2, 2
- Methanobacterium thermoautotrophicum biosynthetic metabolism: 2, 3
- gentisate degradation I: 2, 2
- 5-nitroanthranilate degradation: 2, 2
- pyrimidine ribonucleosides salvage III: 2, 2
- di-trans,poly-cis-undecaprenyl phosphate biosynthesis: 2, 2
- L-phenylalanine biosynthesis III (cytosolic, plants): 2, 3
- L-phenylalanine degradation II (anaerobic): 2, 4
- L-selenocysteine biosynthesis II (archaea and eukaryotes): 2, 2
- fermentation to 2-methylbutanoate: 2, 2
- 4-aminobutanoate degradation III: 2, 3
- heme degradation III: 2, 1
- pyruvate fermentation to acetate V: 2, 4
- L-methionine degradation I (to L-homocysteine): 2, 2
- nitrate reduction V (assimilatory): 2, 4
- superpathway of glyoxylate cycle and fatty acid degradation: 2, 3
- pyruvate fermentation to propanoate I: 2, 3
- diacylglycerol and triacylglycerol biosynthesis: 2, 2
- L-cysteine biosynthesis I: 2, 3
- seleno-amino acid biosynthesis: 2, 2
- docosahexaenoate biosynthesis III (6-desaturase, mammals): 2, 1
- (4Z,7Z,10Z,13Z,16Z)-docosa-4,7,10,13,16-pentaenoate biosynthesis (6-desaturase): 2, 1
- superoxide radicals degradation: 2, 5
- unsaturated, even numbered fatty acid beta-oxidation: 2, 2
- fatty acid beta-oxidation I: 2, 1
- propanoyl-CoA degradation II: 2, 2
- grixazone biosynthesis: 2, 3
- L-homoserine biosynthesis: 2, 3
- ubiquinol-9 biosynthesis (prokaryotic): 2, 2
- ubiquinol-9 biosynthesis (eukaryotic): 2, 2
- NAD salvage pathway II: 2, 2
- phytate degradation I: 2, 2
- 10,13-epoxy-11-methyl-octadecadienoate biosynthesis: 2, 3
- creatinine degradation I: 2, 4
- crotonyl-CoA/ethylmalonyl-CoA/hydroxybutyryl-CoA cycle (engineered): 2, 2
- glycolate and glyoxylate degradation II: 2, 4
- starch biosynthesis: 2, 4
- sucrose degradation IV (sucrose phosphorylase): 2, 4
- UDP-alpha-D-glucose biosynthesis I: 2, 3
- trehalose degradation V: 2, 3
- GDP-glucose biosynthesis: 2, 3
- glycogen degradation I: 2, 3
- peptidoglycan biosynthesis I (meso-diaminopimelate containing): 2, 2
- 1,5-anhydrofructose degradation: 2, 4
- formaldehyde oxidation I: 2, 5
- sucrose degradation III (sucrose invertase): 2, 3
- fatty acid elongation -- saturated: 2, 5
- Kdo transfer to lipid IVA I: 2, 1
- methyl phomopsenoate biosynthesis: 2, 1
- lyngbyatoxin biosynthesis: 2, 1
- ethylene biosynthesis III (microbes): 2, 3
- S-methyl-5-thio-alpha-D-ribose 1-phosphate degradation II: 2, 2
- ribose degradation: 2, 2
- nitric oxide biosynthesis II (mammals): 2, 2
- juvenile hormone III biosynthesis I: 2, 2
- N-end rule pathway I (prokaryotic): 2, 1
- L-homomethionine biosynthesis: 2, 2
- lipoate biosynthesis and incorporation I: 2, 2
- trans, trans-farnesyl diphosphate biosynthesis: 2, 1
- all-trans-farnesol biosynthesis: 2, 1
- bisabolene biosynthesis (engineered): 2, 1
- ferrichrome A biosynthesis: 2, 2
- putrescine degradation V: 2, 7
- arabidopyrone biosynthesis: 2, 1
- ferulate degradation: 2, 1